One subsystem of Lactobacillus plantarum strain RI-505 (Tjmoutinho/Lactobacillus), a genome-scale metabolic model of Lactiplantibacillus plantarum: 42 reactions and 40 genes.
The model file names no subsystems; reactions are grouped by the subsystem or pathway that their identifiers have in BiGG, VMH, KEGG or MetaCyc, so a group may be only a fragment of its pathway.

reaction | equation | compartment | EC | gene rule | PMID
ATP:CMP phosphotransferase | ATP + CMP + H+ <=> ADP + CDP | cytosol | 2.7.4.14, 2.7.4.25 | 1590_._381_._peg_._12 | -
2'-Deoxycytidine diphosphate:oxidized-thioredoxin 2'-oxidoreductase | CDP + trdrd => H2O + dCDP + trdox | cytosol | 1.17.4.1 | 1590_._381_._peg_._1291 and 1590_._381_._peg_._2663 and 1590_._381_._peg_._2664 | -
ATP:dCDP phosphotransferase | ATP + dCDP <=> ADP + dCTP | cytosol | 2.7.4.6 | 1590_._381_._peg_._954 | -
ATP:dCMP phosphotransferase | ATP + H+ + dCMP <=> ADP + dCDP | cytosol | 2.7.4.14, 2.7.4.25 | 1590_._381_._peg_._12 | -
NADPH:oxidized-thioredoxin oxidoreductase | NADPH + H+ + trdox <=> NADP + trdrd | cytosol | 1.6.4.5, 1.8.1.9 | 1590_._381_._peg_._1587 or 1590_._381_._peg_._206 | -
2'-Deoxyuridine 5'-triphosphate:oxydized-thioredoxin 2'-oxidoreductase | CTP + trdrd => H2O + dCTP + trdox | cytosol | 1.17.4.2 | 1590_._381_._peg_._1869 | -
2'-Deoxyuridine 5'-triphosphate:oxydized-thioredoxin 2'-oxidoreductase | UTP + trdrd => H2O + dUTP + trdox | cytosol | 1.17.4.2 | 1590_._381_._peg_._1869 | -
ATP:dUDP phosphotransferase | ATP + dUDP <=> ADP + dUTP | cytosol | 2.7.4.6 | 1590_._381_._peg_._954 | -
dUTP nucleotidohydrolase | H2O + dUTP => PPi + 2 H+ + dUMP | cytosol | 3.6.1.19, 3.6.1.23 | 1590_._381_._peg_._2640 or 1590_._381_._peg_._1446 | -
ATP:deoxyuridine 5'-phosphotransferase | ATP + Deoxyuridine <=> ADP + H+ + dUMP | cytosol | 2.7.1.21 | 1590_._381_._peg_._2553 | -
ATP:dUMP phosphotransferase | ATP + H+ + dUMP <=> ADP + dUDP | cytosol | 2.7.4.4, 2.7.4.9 | 1590_._381_._peg_._784 | -
5,10-Methylenetetrahydrofolate:dUMP C-methyltransferase | 5-10-Methylenetetrahydrofolate + dUMP => dTMP + Dihydrofolate | cytosol | 2.1.1.45 | 1590_._381_._peg_._23 | -
ATP:thymidine 5'-phosphotransferase | ATP + Thymidine <=> ADP + H+ + dTMP | cytosol | 2.7.1.21 | 1590_._381_._peg_._2553 | -
ATP:dTMP phosphotransferase | ATP + H+ + dTMP <=> ADP + dTDP | cytosol | 2.7.4.12, 2.7.4.13, 2.7.4.9 | 1590_._381_._peg_._1397 or 1590_._381_._peg_._2673 | -
ATP:dTDP phosphotransferase | ATP + dTDP <=> ADP + TTP | cytosol | 2.7.4.6 | 1590_._381_._peg_._954 | -
2'-Deoxyuridine 5'-diphosphate:oxidized-thioredoxin 2'-oxidoreductase | UDP + trdrd => H2O + dUDP + trdox | cytosol | 1.17.4.1 | 1590_._381_._peg_._1291 and 1590_._381_._peg_._2663 and 1590_._381_._peg_._2664 | -
ATP:CDP phosphotransferase | ATP + CDP <=> ADP + CTP | cytosol | 2.7.4.6 | 1590_._381_._peg_._954 | -
UTP:ammonia ligase(ADP-forming) | ATP + NH3 + UTP <=> ADP + Phosphate + CTP + 2 H+ | cytosol | 6.3.4.2 | 1590_._381_._peg_._1129 or 1590_._381_._peg_._1909 | -
dCMP aminohydrolase | H2O + H+ + dCMP => NH3 + dUMP | cytosol | 3.5.4.12 | 1590_._381_._peg_._633 | -
Orotidine-5'-phosphate:diphosphate phospho-alpha-D-ribosyl-transferase | PRPP + Orotate => PPi + H+ + Orotidylic acid | cytosol | 2.4.2.10 | 1590_._381_._peg_._1271 or 1590_._381_._peg_._2147 | -
orotidine-5'-phosphate carboxy-lyase (UMP-forming) | H+ + Orotidylic acid => CO2 + UMP | cytosol | 4.1.1.23 | 1590_._381_._peg_._1270 | -
GTP:uridine 5'-phosphotransferase | GTP + Uridine <=> GDP + H+ + UMP | cytosol | 2.7.1.48 | 1590_._381_._peg_._2190 | -
ATP:UMP phosphotransferase | ATP + H+ + UMP <=> ADP + UDP | cytosol | 2.7.4.14, 2.7.4.22, 2.7.4.4 | 1590_._381_._peg_._297 or 1590_._381_._peg_._784 | -
ATP:uridine 5'-phosphotransferase | ATP + Uridine <=> ADP + H+ + UMP | cytosol | 2.7.1.48 | 1590_._381_._peg_._2190 | -
ITP:uridine 5'-phosphotransferase | ITP + Uridine <=> H+ + IDP + UMP | cytosol | 2.7.1.48 | 1590_._381_._peg_._2190 | -
ITP:cytidine 5'-phosphotransferase | ITP + Cytidine <=> CMP + H+ + IDP | cytosol | 2.7.1.48 | 1590_._381_._peg_._12 | -
(S)-Dihydroorotate amidohydrolase | H2O + S-Dihydroorotate <=> H+ + N-Carbamoyl-L-aspartate | cytosol | 3.5.2.3 | 1590_._381_._peg_._1266 | -
GTP:cytidine 5'-phosphotransferase | GTP + Cytidine <=> GDP + CMP + H+ | cytosol | 2.7.1.-, 2.7.1.48 | 1590_._381_._peg_._2190 | -
2',3'-Cyclic CMP 3'-nucleotidohydrolase | H2O + 2',3'-Cyclic CMP => H+ + 3'-CMP | cytosol | 3.1.4.16 | 1590_._381_._peg_._1440 | -
5,6-Dihydrouracil:NAD+ oxidoreductase | NAD + Hydrouracil <=> NADH + H+ + Uracil | cytosol | 1.3.1.1 | 1590_._381_._peg_._2287 | -
uracil hydro-lyase (adding D-ribose 5-phosphate;pseudouridine-5'-phosphate-forming) | Uracil + ribose-5-phosphate => H2O + Pseudouridine 5'-phosphate | cytosol | 3.2.-.-, 4.2.1.70 | 1590_._381_._peg_._2855 and 1590_._381_._peg_._7 and 1590_._381_._peg_._99 | -
UMP:diphosphate phospho-alpha-D-ribosyltransferase | Uracil + PRPP => PPi + H+ + UMP | cytosol | 2.4.2.9 | (1590_._381_._peg_._1264 or 1590_._381_._peg_._98) and 1590_._381_._peg_._2548 | -
2',3'-Cyclic UMP 3'-nucleotidohydrolase | H2O + 2',3'-Cyclic UMP => H+ + 3'-UMP | cytosol | 3.1.4.16 | 1590_._381_._peg_._1440 | -
hydrogen-carbonate:L-glutamine amido-ligase (ADP-forming, carbamate-phosphorylating) | H2O + 2 ATP + L-Glutamine + H2CO3 => 2 ADP + Phosphate + L-Glutamate + 2 H+ + Carbamoylphosphate | cytosol | 6.3.5.5 | (1590_._381_._peg_._1101 or 1590_._381_._peg_._1267 or 1590_._381_._peg_._97) and (1590_._381_._peg_._1102 or 1590_._381_._peg_._1268 or 1590_._381_._peg_._96) | -
Carbamoyl-phosphate:L-aspartate carbamoyltransferase | L-Aspartate + Carbamoylphosphate => Phosphate + H+ + N-Carbamoyl-L-aspartate | cytosol | 2.1.3.2 | 1590_._381_._peg_._1265 | -
ATP:cytidine 5'-phosphotransferase | ATP + Cytidine <=> ADP + CMP + H+ | cytosol | 2.7.1.-, 2.7.1.213, 2.7.1.48 | 1590_._381_._peg_._2190 | -
Deoxycytidine aminohydrolase | H2O + H+ + Deoxycytidine => NH3 + Deoxyuridine | cytosol | 3.5.4.14, 3.5.4.5 | 1590_._381_._peg_._796 | -
Cytidine aminohydrolase | H2O + H+ + Cytidine => NH3 + Uridine | cytosol | 3.5.4.5 | 1590_._381_._peg_._796 | -
5,6-Dihydrothymine:NAD+ oxidoreductase | NAD + Dihydrothymine <=> NADH + H+ + Thymine | cytosol | 1.3.1.1 | 1590_._381_._peg_._2287 | -
ATP:UDP phosphotransferase | ATP + UDP <=> ADP + UTP | cytosol | 2.7.4.6 | 1590_._381_._peg_._954 | -
UTP:L-glutamine amido-ligase (ADP-forming) | H2O + ATP + L-Glutamine + UTP => ADP + Phosphate + L-Glutamate + CTP + 2 H+ | cytosol | 6.3.4.2 | 1590_._381_._peg_._1129 or 1590_._381_._peg_._1909 | -
UTP:cytidine 5'-phosphotransferase | UTP + Cytidine <=> UDP + CMP + H+ | cytosol | 2.7.1.48 | 1590_._381_._peg_._2190 | -

Subsystem: Pyrimidine metabolism